Histidine metabolism in Escherichia coli P12b
Subsystem of AGORA2 Escherichia coli P12b, a genome-scale metabolic model of Escherichia coli P12b, version 2.01. It holds 11 reactions and 10 genes.

- ATP + 5-Phospho-alpha-D-ribose 1-diphosphate -> Diphosphate + 1-(5-Phosphoribosyl)-ATP in the cytosol. ATP phosphoribosyltransferase (EC 2.4.2.17), encoded by Escherichia_coli_P12b__.RAST.CDS.2393.
- H2O + 1-(5-Phosphoribosyl)-ATP -> H+ + Diphosphate + 1-(5-Phosphoribosyl)-AMP in the cytosol. phosphoribosyl-ATP pyrophosphatase (EC 3.6.1.31), encoded by Escherichia_coli_P12b__.RAST.CDS.2400 and Escherichia_coli_P12b__.RAST.CDS.2400.
- H2O + 1-(5-Phosphoribosyl)-AMP -> 1-(5-Phosphoribosyl)-5-[(5-phosphoribosylamino)methylideneamino]imidazole-4-carboxamide in the cytosol. phosphoribosyl-AMP cyclohydrolase (EC 3.5.4.19), encoded by Escherichia_coli_P12b__.RAST.CDS.2400 and Escherichia_coli_P12b__.RAST.CDS.2400.
- 1-(5-Phosphoribosyl)-5-[(5-phosphoribosylamino)methylideneamino]imidazole-4-carboxamide <-> 5-[(5-phospho-1-deoxyribulos-1-ylamino)methylideneamino]-1-(5-phosphoribosyl)imidazole-4-carboxamide in the cytosol. 1-(5-phosphoribosyl)-5-[(5-phosphoribosylamino)methylideneamino)imidazole-4-carboxamide isomerase (EC 5.3.1.16), encoded by Escherichia_coli_P12b__.RAST.CDS.2398.
- L-glutamine + 5-[(5-phospho-1-deoxyribulos-1-ylamino)methylideneamino]-1-(5-phosphoribosyl)imidazole-4-carboxamide -> 5-Amino-1-(5-Phospho-D-ribosyl)imidazole-4-carboxamide + D-erythro-1-(Imidazol-4-yl)glycerol 3-phosphate + L-glutamate + H+ in the cytosol. Imidazole-glycerol-3-phosphate synthase (EC 2.4.2.-), encoded by Escherichia_coli_P12b__.RAST.CDS.2397 and Escherichia_coli_P12b__.RAST.CDS.2399.
- D-erythro-1-(Imidazol-4-yl)glycerol 3-phosphate -> H2O + 3-(Imidazol-4-yl)-2-oxopropyl phosphate in the cytosol. imidazoleglycerol-phosphate dehydratase (EC 4.2.1.19), encoded by Escherichia_coli_P12b__.RAST.CDS.2396.
- 2-Oxoglutarate + L-Histidinol phosphate <-> L-glutamate + 3-(Imidazol-4-yl)-2-oxopropyl phosphate in the cytosol. Histidinol-phosphate aminotransferase (EC 2.6.1.9), encoded by Escherichia_coli_P12b__.RAST.CDS.2395 and unknown gene.
- H2O + L-Histidinol phosphate -> L-Histidinol + phosphate in the cytosol. histidinol-phosphatase (EC 3.1.3.15), encoded by Escherichia_coli_P12b__.RAST.CDS.2396.
- L-Histidinol + NAD+ <-> H+ + L-Histidinal + NADH in the cytosol. L-histidinol:NAD+ oxidoreductase, encoded by Escherichia_coli_P12b__.RAST.CDS.2394.
- H2O + L-Histidinal + NAD+ -> 2 H+ + L-histidine + NADH in the cytosol. L-histidinal:NAD+ oxidoreductase, encoded by Escherichia_coli_P12b__.RAST.CDS.2394.
- H2O + Indole-3-acetamide -> indole-3-acetate + Ammonium in the cytosol. iad[c] amidohydrolase (EC 3.5.1.4), encoded by Escherichia_coli_P12b__.RAST.CDS.227 or Escherichia_coli_P12b__.RAST.CDS.651.

Genes: Escherichia_coli_P12b__.RAST.CDS.2393, Escherichia_coli_P12b__.RAST.CDS.2394, Escherichia_coli_P12b__.RAST.CDS.2396, Escherichia_coli_P12b__.RAST.CDS.2395, Escherichia_coli_P12b__.RAST.CDS.2397, Escherichia_coli_P12b__.RAST.CDS.2399, Escherichia_coli_P12b__.RAST.CDS.227, Escherichia_coli_P12b__.RAST.CDS.651, Escherichia_coli_P12b__.RAST.CDS.2400, Escherichia_coli_P12b__.RAST.CDS.2398